Alternate Carbon Metabolism in an organism or community that the file does not name
Subsystem of JX_bin_33_pep (JianfengLiu1/Biohydrogen_GEMs_iMeta), a genome-scale metabolic model of an organism or community that the file does not name. It holds 25 reactions and 16 genes.
The model file names no subsystems; reactions are grouped by the subsystem or pathway that their identifiers have in BiGG, VMH, KEGG or MetaCyc, so a group may be only a fragment of its pathway.

- Glycerol 3-phosphate + Nicotinamide adenine dinucleotide phosphate <=> Dihydroxyacetone phosphate + H+ + Nicotinamide adenine dinucleotide phosphate - reduced in the cytosol. Glycerol-3-phosphate dehydrogenase (NADP) (EC 1.1.1.94), encoded by JX_bin_33_GM001193. Rhea 11096, 11097; KEGG R00844; MetaNetX MNXR99877.
- D-Tagatose 1,6-biphosphate <=> Dihydroxyacetone phosphate + Glyceraldehyde 3-phosphate in the cytosol. Tagatose-bisphosphate aldolase (EC 4.1.2.40), no gene assigned. Rhea 22948, 22949; KEGG R01069; MetaNetX MNXR104798.
- ATP + D-Tagatose 6-phosphate => ADP + H+ + D-Tagatose 1,6-biphosphate in the cytosol. Phosphofructokinase (EC 2.7.1.11, 2.7.1.144, 2.7.1.56), encoded by JX_bin_33_GM000310. Rhea 12420, 12421; KEGG R03236; MetaNetX MNXR102509.
- 2-Phosphoglycolate + H2O => Glycolate + Phosphate in the cytosol. Phosphoglycolate phosphatase (EC 3.1.3.18), encoded by JX_bin_33_GM001265. Rhea 14369, 14370; KEGG R01334; MetaNetX MNXR102543.
- Glycolate + Menaquinone 8 => Glyoxylate + Menaquinol 8 in the cytosol. Glycolate oxidase, encoded by JX_bin_33_GM001149. MetaNetX MNXR100340.
- D-Mannose 1-phosphate <=> D-Mannose 6-phosphate in the cytosol. Phosphomannomutase (EC 5.4.2.8), encoded by JX_bin_33_GM000358 or JX_bin_33_GM000775. Rhea 11140, 11141; KEGG R01818; MetaNetX MNXR101729.
- Propanoyl-CoA + Succinate => Propionate (n-C3:0) + Succinyl-CoA in the cytosol. Propanoyl-CoA: succinate CoA-transferase (EC 2.8.3.1), no gene assigned. MetaNetX MNXR103103.
- Alpha-D-Ribose 1-phosphate <=> Alpha-D-Ribose 5-phosphate in the cytosol. Phosphopentomutase (EC 5.4.2.2, 5.4.2.7), encoded by JX_bin_33_GM000775. MetaNetX MNXR103115.
- ATP + D-Ribose => ADP + H+ + Alpha-D-Ribose 5-phosphate in the cytosol. Ribokinase (EC 2.7.1.15), encoded by JX_bin_33_GM001164. MetaNetX MNXR103431.
- UDPglucose <=> UDPgalactose in the cytosol. UDPglucose 4-epimerase (EC 5.1.3.2), encoded by JX_bin_33_GM000046 or JX_bin_33_GM000963 or JX_bin_33_GM001044 or JX_bin_33_GM001388. Rhea 22168, 22169; KEGG R00291; MetaNetX MNXR143428.
- Alpha-D-Galactose 1-phosphate + UDPglucose <=> D-Glucose 1-phosphate + UDPgalactose in the cytosol. UDPglucose--hexose-1-phosphate uridylyltransferase (EC 2.7.7.12), no gene assigned. Rhea 13989, 13990; KEGG R00955; MetaNetX MNXR143436.
- Maltopentaose + Phosphate <=> D-Glucose 1-phosphate + Maltotetraose in the cytosol. Maltodextrin phosphorylase (maltopentaose) (EC 2.4.1.1), no gene assigned. Rhea 29647, 29648; MetaNetX MNXR101632.
- Maltohexaose + Phosphate <=> D-Glucose 1-phosphate + Maltopentaose in the cytosol. Maltodextrin phosphorylase (maltohexaose) (EC 2.4.1.1), no gene assigned. Rhea 29683, 29684; MetaNetX MNXR101633.
- Maltoheptaose + Phosphate <=> D-Glucose 1-phosphate + Maltohexaose in the cytosol. Maltodextrin phosphorylase (maltoheptaose) (EC 2.4.1.1), no gene assigned. MetaNetX MNXR101634.
- D-Glucose 1-phosphate <=> D-Glucose 6-phosphate in the cytosol. Phosphoglucomutase (EC 5.4.2.2, 5.4.2.5, 5.4.2.8), encoded by JX_bin_33_GM000775. KEGG R08639; MetaNetX MNXR102548.
- D-Glucose 6-phosphate + UDPglucose => H+ + Alpha,alpha'-Trehalose 6-phosphate + UDP in the cytosol. Alpha,alpha-trehalose-phosphate synthase (UDP-forming) (EC 2.4.1.15), encoded by JX_bin_33_GM001437. Rhea 18889, 18890; KEGG R00836, R06043; MetaNetX MNXR143415.
- H2O + Alpha,alpha'-Trehalose 6-phosphate => Phosphate + Trehalose in the cytosol. Trehalose-phosphatase (EC 3.1.3.12), encoded by JX_bin_33_GM001437. Rhea 23420, 23421; KEGG R02778, R06228; MetaNetX MNXR104926.
- Trehalose <=> Maltose in the cytosol. Maltose trehalose isomerase (EC 5.4.99.16), no gene assigned. Rhea 15145, 15146; KEGG R01557, R06218; MetaNetX MNXR101757.
- Maltose + Maltotriose => D-Glucose + Maltotetraose in the cytosol. Amylomaltase (maltotriose) (EC 2.4.1.25), encoded by JX_bin_33_GM000830. MetaNetX MNXR95800.
- Maltose + Maltotetraose => D-Glucose + Maltopentaose in the cytosol. Amylomaltase (maltotetraose) (EC 2.4.1.25), encoded by JX_bin_33_GM000830. MetaNetX MNXR95801.
- Maltose + Maltopentaose => D-Glucose + Maltohexaose in the cytosol. Amylomaltase (maltopentaose) (EC 2.4.1.25), encoded by JX_bin_33_GM000830. MetaNetX MNXR95802.
- Maltose + Maltohexaose => D-Glucose + Maltoheptaose in the cytosol. Amylomaltase (maltohexaose) (EC 2.4.1.25), encoded by JX_bin_33_GM000830. MetaNetX MNXR95803.
- H2O + Maltotetraose => D-Glucose + Maltotriose in the cytosol. Maltodextrin glucosidase (maltotetraose), no gene assigned. MetaNetX MNXR101620.
- ATP + Coenzyme A + Phenylacetic acid => AMP + Phenylacetyl-CoA + Diphosphate in the cytosol. Phenylacetate-CoA ligase (EC 6.2.1.30), encoded by JX_bin_33_GM000664 or JX_bin_33_GM000709 or JX_bin_33_GM001387. Rhea 20956, 20957; KEGG R02539; MetaNetX MNXR102315.
- H2O + Phenylacetyl-CoA => Coenzyme A + H+ + Phenylacetic acid in the cytosol. Phenylacetyl-CoA thioesterase, no gene assigned.